A KEGG organism pathway
Organism: Acinetobacter lactucae (Prokaryotes > Bacteria > other Gammaproteobacteria > Acinetobacter) (part 1 of 3)
Genes are placed on KEGG's reference pathway by orthology. The organism may not use every step.

Reaction sequence 1
Step 1: Pyruvate <=> (S)-2-Acetolactate. (S)-2-Acetolactate + CO2 <=> 2 Pyruvate (R00226, EC 2.2.1.6). Catalysed by acetolactate synthase I/II/III large subunit: OTEC02_14095, OTEC02_16050; acetolactate synthase I/III small subunit: OTEC02_16045.
Step 2: (S)-2-Acetolactate <=> 3-Hydroxy-3-methyl-2-oxobutanoic acid (R05071, EC 1.1.1.86). Catalysed by ketol-acid reductoisomerase: OTEC02_16040.
Step 3: 3-Hydroxy-3-methyl-2-oxobutanoic acid <=> (R)-2,3-Dihydroxy-3-methylbutanoate. (R)-2,3-Dihydroxy-3-methylbutanoate + NADP+ <=> 3-Hydroxy-3-methyl-2-oxobutanoic acid + NADPH + H+ (R04440, EC 1.1.1.86). Catalysed by ketol-acid reductoisomerase: OTEC02_16040.
- Alternative to steps 2-3: (S)-2-Acetolactate => (R)-2,3-Dihydroxy-3-methylbutanoate. (R)-2,3-Dihydroxy-3-methylbutanoate + NADP+ <=> (S)-2-Acetolactate + NADPH + H+ (R04439, EC 1.1.1.86). Catalysed by ketol-acid reductoisomerase: OTEC02_16040.
Step 4: (R)-2,3-Dihydroxy-3-methylbutanoate <=> 3-Methyl-2-oxobutanoic acid. (R)-2,3-Dihydroxy-3-methylbutanoate <=> 3-Methyl-2-oxobutanoic acid + H2O (R04441, EC 4.2.1.9). Catalysed by dihydroxy-acid dehydratase: OTEC02_00135.
Step 5: 3-Methyl-2-oxobutanoic acid <=> L-Valine. L-Valine + 2-Oxoglutarate <=> 3-Methyl-2-oxobutanoic acid + L-Glutamate (R01214, EC 2.6.1.42). Catalysed by branched-chain amino acid aminotransferase: OTEC02_02885.
Step 6: New starting compound: 2-Oxobutanoate <=> (S)-2-Aceto-2-hydroxybutanoate. Pyruvate + 2-Oxobutanoate <=> (S)-2-Aceto-2-hydroxybutanoate + CO2 (R08648, EC 2.2.1.6). Catalysed by acetolactate synthase I/II/III large subunit: OTEC02_14095, OTEC02_16050; acetolactate synthase I/III small subunit: OTEC02_16045.
Step 7: (S)-2-Aceto-2-hydroxybutanoate <=> (R)-3-Hydroxy-3-methyl-2-oxopentanoate (R05069, EC 1.1.1.86). Catalysed by ketol-acid reductoisomerase: OTEC02_16040.
Step 8: (R)-3-Hydroxy-3-methyl-2-oxopentanoate <=> (R)-2,3-Dihydroxy-3-methylpentanoate. (R)-2,3-Dihydroxy-3-methylpentanoate + NADP+ <=> (R)-3-Hydroxy-3-methyl-2-oxopentanoate + NADPH + H+ (R05068, EC 1.1.1.86). Catalysed by ketol-acid reductoisomerase: OTEC02_16040.
Step 9: (R)-2,3-Dihydroxy-3-methylpentanoate <=> (S)-3-Methyl-2-oxopentanoic acid. (R)-2,3-Dihydroxy-3-methylpentanoate <=> (S)-3-Methyl-2-oxopentanoic acid + H2O (R05070, EC 4.2.1.9). Catalysed by dihydroxy-acid dehydratase: OTEC02_00135.
Step 10: (S)-3-Methyl-2-oxopentanoic acid <=> L-Isoleucine. L-Isoleucine + 2-Oxoglutarate <=> (S)-3-Methyl-2-oxopentanoic acid + L-Glutamate (R02199, EC 2.6.1.42). Catalysed by branched-chain amino acid aminotransferase: OTEC02_02885.

Reaction sequence 2
Step 1: 5-Phospho-alpha-D-ribose 1-diphosphate <=> 1-(5-Phospho-D-ribosyl)-ATP. 1-(5-Phospho-D-ribosyl)-ATP + Diphosphate <=> ATP + 5-Phospho-alpha-D-ribose 1-diphosphate (R01071, EC 2.4.2.17). Catalysed by ATP phosphoribosyltransferase: OTEC02_15610; ATP phosphoribosyltransferase regulatory subunit: OTEC02_13185.
Step 2: 1-(5-Phospho-D-ribosyl)-ATP <=> Phosphoribosyl-AMP. 1-(5-Phospho-D-ribosyl)-ATP + H2O <=> Phosphoribosyl-AMP + Diphosphate (R04035, EC 3.6.1.31). Catalysed by phosphoribosyl-AMP cyclohydrolase / phosphoribosyl-ATP pyrophosphohydrolase: OTEC02_17025.
Step 3: Phosphoribosyl-AMP <=> 5-(5-Phospho-D-ribosylaminoformimino)-1-(5-phosphoribosyl)-imidazole-4-carboxamide. Phosphoribosyl-AMP + H2O <=> 5-(5-Phospho-D-ribosylaminoformimino)-1-(5-phosphoribosyl)-imidazole-4-carboxamide (R04037, EC 3.5.4.19). Catalysed by phosphoribosyl-AMP cyclohydrolase / phosphoribosyl-ATP pyrophosphohydrolase: OTEC02_17025.
Step 4: 5-(5-Phospho-D-ribosylaminoformimino)-1-(5-phosphoribosyl)-imidazole-4-carboxamide <=> N-(5'-Phospho-D-1'-ribulosylformimino)-5-amino-1-(5''-phospho-D-ribosyl)-4-imidazolecarboxamide (R04640, EC 5.3.1.16). Catalysed by phosphoribosylformimino-5-aminoimidazole carboxamide ribotide isomerase: OTEC02_01270.
Step 5: N-(5'-Phospho-D-1'-ribulosylformimino)-5-amino-1-(5''-phospho-D-ribosyl)-4-imidazolecarboxamide <=> D-erythro-1-(Imidazol-4-yl)glycerol 3-phosphate. N-(5'-Phospho-D-1'-ribulosylformimino)-5-amino-1-(5''-phospho-D-ribosyl)-4-imidazolecarboxamide + L-Glutamine <=> D-erythro-1-(Imidazol-4-yl)glycerol 3-phosphate + 1-(5'-Phosphoribosyl)-5-amino-4-imidazolecarboxamide + L-Glutamate (R04558, EC 4.3.2.10). Catalysed by imidazole glycerol-phosphate synthase subunit HisF: OTEC02_01235; imidazole glycerol-phosphate synthase subunit HisH: OTEC02_01285.
Step 6: D-erythro-1-(Imidazol-4-yl)glycerol 3-phosphate <=> 3-(Imidazol-4-yl)-2-oxopropyl phosphate. D-erythro-1-(Imidazol-4-yl)glycerol 3-phosphate <=> 3-(Imidazol-4-yl)-2-oxopropyl phosphate + H2O (R03457, EC 4.2.1.19). Catalysed by imidazoleglycerol-phosphate dehydratase: OTEC02_01290.
Step 7: 3-(Imidazol-4-yl)-2-oxopropyl phosphate <=> L-Histidinol phosphate. L-Histidinol phosphate + 2-Oxoglutarate <=> 3-(Imidazol-4-yl)-2-oxopropyl phosphate + L-Glutamate (R03243, EC 2.6.1.9). Catalysed by histidinol-phosphate aminotransferase: OTEC02_15600.
Step 8: L-Histidinol phosphate <=> L-Histidinol. L-Histidinol phosphate + H2O <=> L-Histidinol + Orthophosphate (R03013, EC 3.1.3.15). Catalysed by histidinol-phosphatase: OTEC02_16700.
Step 9: L-Histidinol <=> L-Histidinal. L-Histidinol + NAD+ <=> L-Histidinal + NADH + H+ (R03012, EC 1.1.1.23). Catalysed by histidinol dehydrogenase: OTEC02_15605.
Step 10: L-Histidinal <=> L-Histidine. L-Histidinal + H2O + NAD+ <=> L-Histidine + NADH + H+ (R01163, EC 1.1.1.23). Catalysed by histidinol dehydrogenase: OTEC02_15605.

Reaction sequence 3
Step 1: L-Glutamate <=> L-Glutamyl-tRNA(Glu). tRNA(Glu) + L-Glutamate + ATP <=> L-Glutamyl-tRNA(Glu) + Diphosphate + AMP (R05578, EC 6.1.1.17). Catalysed by glutamyl-tRNA synthetase: OTEC02_01450.
Step 2: L-Glutamyl-tRNA(Glu) <=> (S)-4-Amino-5-oxopentanoate. L-Glutamyl-tRNA(Glu) + NADPH + H+ <=> (S)-4-Amino-5-oxopentanoate + tRNA(Glu) + NADP+ (R04109, EC 1.2.1.70). Catalysed by glutamyl-tRNA reductase: OTEC02_14750.
Step 3: (S)-4-Amino-5-oxopentanoate <=> 5-Aminolevulinate. 5-Aminolevulinate <=> (S)-4-Amino-5-oxopentanoate (R02272, EC 5.4.3.8). Catalysed by glutamate-1-semialdehyde 2,1-aminomutase: OTEC02_05055.
Step 4: 5-Aminolevulinate <=> Porphobilinogen. 2 5-Aminolevulinate <=> Porphobilinogen + 2 H2O (R00036, EC 4.2.1.24). Catalysed by porphobilinogen synthase: OTEC02_14415.
Step 5: Porphobilinogen <=> Hydroxymethylbilane. 4 Porphobilinogen + H2O <=> Hydroxymethylbilane + 4 Ammonia (R00084, EC 2.5.1.61). Catalysed by hydroxymethylbilane synthase: OTEC02_17455.
Step 6: Hydroxymethylbilane <=> Uroporphyrinogen III. Hydroxymethylbilane <=> Uroporphyrinogen III + H2O (R03165, EC 4.2.1.75). Catalysed by uroporphyrinogen-III synthase: OTEC02_17450.
Step 7: Uroporphyrinogen III <=> Coproporphyrinogen III. Uroporphyrinogen III <=> Coproporphyrinogen III + 4 CO2 (R03197, EC 4.1.1.37). Catalysed by uroporphyrinogen decarboxylase: OTEC02_05425.
Step 8: Coproporphyrinogen III <=> Protoporphyrinogen IX. Coproporphyrinogen III + Oxygen <=> Protoporphyrinogen IX + 2 CO2 + 2 H2O (R03220, EC 1.3.3.3). Catalysed by coproporphyrinogen III oxidase: OTEC02_01960. Alternatively: Coproporphyrinogen III + 2 S-Adenosyl-L-methionine <=> Protoporphyrinogen IX + 2 CO2 + 2 L-Methionine + 2 5'-Deoxyadenosine (R06895, EC 1.3.98.3). Catalysed by oxygen-independent coproporphyrinogen III oxidase: OTEC02_03380.
Step 9: Protoporphyrinogen IX => Protoporphyrin. Protoporphyrinogen IX + 3 Acceptor <=> Protoporphyrin + 3 Reduced acceptor (R12605, EC 1.3.99.-). Catalysed by protoporphyrinogen IX oxidase: OTEC02_14635.
Step 10: Protoporphyrin <=> Heme. Protoporphyrin + Fe2+ <=> Heme + 2 H+ (R00310, EC 4.98.1.1). Catalysed by protoporphyrin/coproporphyrin ferrochelatase: OTEC02_16860.

Reaction sequence 4
Step 1: L-Glutamyl-tRNA(Glu) <=> (S)-4-Amino-5-oxopentanoate. Reaction R04109 (OTEC02_14750), as in step 2 of reaction sequence 3.
Step 2: (S)-4-Amino-5-oxopentanoate <=> 5-Aminolevulinate. Reaction R02272 (OTEC02_05055), as in step 3 of reaction sequence 3.
Step 3: 5-Aminolevulinate <=> Porphobilinogen. Reaction R00036 (OTEC02_14415), as in step 4 of reaction sequence 3.
Step 4: Porphobilinogen <=> Hydroxymethylbilane. Reaction R00084 (OTEC02_17455), as in step 5 of reaction sequence 3.
Step 5: Hydroxymethylbilane <=> Uroporphyrinogen III. Reaction R03165 (OTEC02_17450), as in step 6 of reaction sequence 3.
Step 6: Uroporphyrinogen III <=> Precorrin 2. 2 S-Adenosyl-L-methionine + Uroporphyrinogen III <=> 2 S-Adenosyl-L-homocysteine + Precorrin 2 (R03194, EC 2.1.1.107). Catalysed by uroporphyrin-III C-methyltransferase / precorrin-2 dehydrogenase / sirohydrochlorin ferrochelatase: OTEC02_03830.
Step 7: Precorrin 2 <=> Sirohydrochlorin. Precorrin 2 + NAD+ <=> Sirohydrochlorin + NADH + H+ (R03947, EC 1.3.1.76). Catalysed by uroporphyrin-III C-methyltransferase / precorrin-2 dehydrogenase / sirohydrochlorin ferrochelatase: OTEC02_03830.
Step 8: Sirohydrochlorin <=> Siroheme. Siroheme + 2 H+ <=> Fe2+ + Sirohydrochlorin (R02864, EC 4.99.1.4). Catalysed by uroporphyrin-III C-methyltransferase / precorrin-2 dehydrogenase / sirohydrochlorin ferrochelatase: OTEC02_03830.

Reaction sequence 5
Step 1: Phosphoenolpyruvate + D-Erythrose 4-phosphate <=> 2-Dehydro-3-deoxy-D-arabino-heptonate 7-phosphate. Phosphoenolpyruvate + D-Erythrose 4-phosphate + H2O <=> 2-Dehydro-3-deoxy-D-arabino-heptonate 7-phosphate + Orthophosphate (R01826, EC 2.5.1.54). Catalysed by 3-deoxy-7-phosphoheptulonate synthase: OTEC02_07940, OTEC02_09955.
Step 2: 2-Dehydro-3-deoxy-D-arabino-heptonate 7-phosphate <=> 3-Dehydroquinate. 2-Dehydro-3-deoxy-D-arabino-heptonate 7-phosphate <=> 3-Dehydroquinate + Orthophosphate (R03083, EC 4.2.3.4). Catalysed by 3-dehydroquinate synthase: OTEC02_01540.
Step 3: 3-Dehydroquinate <=> 3-Dehydroshikimate. 3-Dehydroquinate <=> 3-Dehydroshikimate + H2O (R03084, EC 4.2.1.10). Catalysed by 3-dehydroquinate dehydratase I: OTEC02_08070; 3-dehydroquinate dehydratase II: OTEC02_07315.
Step 4: 3-Dehydroshikimate <=> Shikimate. Shikimate + NADP+ <=> 3-Dehydroshikimate + NADPH + H+ (R02413, EC 1.1.1.25). Catalysed by shikimate dehydrogenase: OTEC02_01955.
Step 5: Shikimate <=> Shikimate 3-phosphate. ATP + Shikimate <=> ADP + Shikimate 3-phosphate (R02412, EC 2.7.1.71). Catalysed by shikimate kinase: OTEC02_01535.
Step 6: Shikimate 3-phosphate <=> 5-O-(1-Carboxyvinyl)-3-phosphoshikimate. Phosphoenolpyruvate + Shikimate 3-phosphate <=> Orthophosphate + 5-O-(1-Carboxyvinyl)-3-phosphoshikimate (R03460, EC 2.5.1.19). Catalysed by cyclohexadieny/prephenate dehydrogenase / 3-phosphoshikimate 1-carboxyvinyltransferase: OTEC02_05905.
Step 7: 5-O-(1-Carboxyvinyl)-3-phosphoshikimate <=> Chorismate. 5-O-(1-Carboxyvinyl)-3-phosphoshikimate <=> Chorismate + Orthophosphate (R01714, EC 4.2.3.5). Catalysed by chorismate synthase: OTEC02_09805.

Reaction sequence 6
Step 1: Chorismate <=> Anthranilate. Chorismate + Ammonia <=> Anthranilate + Pyruvate + H2O (R00985, EC 4.1.3.27). Catalysed by anthranilate synthase component I: OTEC02_17400; anthranilate synthase component II: OTEC02_05485. Alternatively: Chorismate + L-Glutamine <=> Anthranilate + Pyruvate + L-Glutamate (R00986, EC 4.1.3.27). Catalysed by anthranilate synthase component I: OTEC02_17400; anthranilate synthase component II: OTEC02_05485.
Step 2: Anthranilate <=> N-(5-Phospho-D-ribosyl)anthranilate. N-(5-Phospho-D-ribosyl)anthranilate + Diphosphate <=> Anthranilate + 5-Phospho-alpha-D-ribose 1-diphosphate (R01073, EC 2.4.2.18). Catalysed by anthranilate phosphoribosyltransferase: OTEC02_05480.
Step 3: N-(5-Phospho-D-ribosyl)anthranilate <=> 1-(2-Carboxyphenylamino)-1-deoxy-D-ribulose 5-phosphate (R03509, EC 5.3.1.24). Catalysed by phosphoribosylanthranilate isomerase: OTEC02_03050.
Step 4: 1-(2-Carboxyphenylamino)-1-deoxy-D-ribulose 5-phosphate <=> Indoleglycerol phosphate. 1-(2-Carboxyphenylamino)-1-deoxy-D-ribulose 5-phosphate <=> Indoleglycerol phosphate + CO2 + H2O (R03508, EC 4.1.1.48). Catalysed by indole-3-glycerol phosphate synthase: OTEC02_05475.
Step 5: Indoleglycerol phosphate <=> L-Tryptophan. L-Serine + Indoleglycerol phosphate <=> L-Tryptophan + D-Glyceraldehyde 3-phosphate + H2O (R02722, EC 4.2.1.20). Catalysed by tryptophan synthase alpha chain: OTEC02_03080; tryptophan synthase beta chain: OTEC02_03055, OTEC02_09815.

Reaction sequence 7
Step 1: Acetyl-CoA + Oxaloacetate <=> Citrate. Citrate + CoA <=> Acetyl-CoA + H2O + Oxaloacetate (R00351, EC 2.3.3.1, 2.3.3.5). Catalysed by citrate synthase: OTEC02_03925; 2-methylcitrate synthase: OTEC02_18385.
Step 2: Citrate <=> cis-Aconitate. Citrate <=> cis-Aconitate + H2O (R01325, EC 4.2.1.3). Catalysed by aconitate hydratase A / 2-methylisocitrate dehydratase: OTEC02_16000.
Step 3: cis-Aconitate <=> Isocitrate. Isocitrate <=> cis-Aconitate + H2O (R01900, EC 4.2.1.3). Catalysed by aconitate hydratase A / 2-methylisocitrate dehydratase: OTEC02_16000.
Step 4: Isocitrate <=> Glyoxylate. Isocitrate <=> Succinate + Glyoxylate (R00479, EC 4.1.3.1). Catalysed by isocitrate/methylisocitrate lyase: OTEC02_13840.
Step 5: Acetyl-CoA + Glyoxylate <=> (S)-Malate. (S)-Malate + CoA <=> Acetyl-CoA + H2O + Glyoxylate (R00472, EC 2.3.3.9). Catalysed by malate synthase: OTEC02_10210.
Step 6: (S)-Malate <=> Oxaloacetate. (S)-Malate + NAD+ <=> Oxaloacetate + NADH + H+ (R00342, EC 1.1.1.37). Catalysed by malate dehydrogenase: OTEC02_02395.

Reaction sequence 8
Step 1: L-Aspartate <=> 4-Phospho-L-aspartate. ATP + L-Aspartate <=> ADP + 4-Phospho-L-aspartate (R00480, EC 2.7.2.4). Catalysed by aspartate kinase: OTEC02_13205.
Step 2: 4-Phospho-L-aspartate <=> L-Aspartate 4-semialdehyde. L-Aspartate 4-semialdehyde + Orthophosphate + NADP+ <=> 4-Phospho-L-aspartate + NADPH + H+ (R02291, EC 1.2.1.11). Catalysed by aspartate-semialdehyde dehydrogenase: OTEC02_16615.
Step 3: L-Aspartate 4-semialdehyde <=> L-Homoserine. L-Homoserine + NAD+ <=> L-Aspartate 4-semialdehyde + NADH + H+ (R01773, EC 1.1.1.3). Catalysed by homoserine dehydrogenase: OTEC02_09720, OTEC02_17570. Alternatively: L-Homoserine + NADP+ <=> L-Aspartate 4-semialdehyde + NADPH + H+ (R01775, EC 1.1.1.3). Catalysed by homoserine dehydrogenase: OTEC02_09720, OTEC02_17570.
Step 4: L-Homoserine <=> O-Phospho-L-homoserine. ATP + L-Homoserine <=> ADP + O-Phospho-L-homoserine (R01771, EC 2.7.1.39). Catalysed by phosphoserine / homoserine phosphotransferase: OTEC02_03585; homoserine kinase type II: OTEC02_01240.
Step 5: O-Phospho-L-homoserine <=> L-Threonine. O-Phospho-L-homoserine + H2O <=> L-Threonine + Orthophosphate (R01466, EC 4.2.3.1). Catalysed by threonine synthase: OTEC02_17575.

Reaction sequence 9
Step 1: 3-Methyl-2-oxobutanoic acid + Acetyl-CoA <=> alpha-Isopropylmalate. alpha-Isopropylmalate + CoA <=> Acetyl-CoA + 3-Methyl-2-oxobutanoic acid + H2O (R01213, EC 2.3.3.13). Catalysed by 2-isopropylmalate synthase: OTEC02_16385.
Step 2: alpha-Isopropylmalate <=> (2R,3S)-3-Isopropylmalate. alpha-Isopropylmalate <=> 2-Isopropylmaleate + H2O (R03968, EC 4.2.1.33). Catalysed by 3-isopropylmalate/(R)-2-methylmalate dehydratase large subunit: OTEC02_16675; 3-isopropylmalate/(R)-2-methylmalate dehydratase small subunit: OTEC02_16670. Then: (2R,3S)-3-Isopropylmalate <=> 2-Isopropylmaleate + H2O (R04001, EC 4.2.1.33). Catalysed by 3-isopropylmalate/(R)-2-methylmalate dehydratase large subunit: OTEC02_16675; 3-isopropylmalate/(R)-2-methylmalate dehydratase small subunit: OTEC02_16670.
Step 3: (2R,3S)-3-Isopropylmalate => 4-Methyl-2-oxopentanoate. (2R,3S)-3-Isopropylmalate + NAD+ <=> (2S)-2-Isopropyl-3-oxosuccinate + NADH + H+ (R04426, EC 1.1.1.85). Catalysed by 3-isopropylmalate dehydrogenase: OTEC02_16660. Then: 4-Methyl-2-oxopentanoate + CO2 <=> (2S)-2-Isopropyl-3-oxosuccinate (R01652). Non-enzymatic.

Reaction sequence 10
Step 1: Chorismate <=> Prephenate (R01715, EC 5.4.99.5). Catalysed by chorismate mutase: OTEC02_06955; chorismate mutase / prephenate dehydratase: OTEC02_05900.
Step 2: Prephenate <=> Phenylpyruvate. Prephenate <=> Phenylpyruvate + H2O + CO2 (R01373, EC 4.2.1.51). Catalysed by chorismate mutase / prephenate dehydratase: OTEC02_05900.
Step 3: Phenylpyruvate <=> L-Phenylalanine. L-Phenylalanine + 2-Oxoglutarate <=> Phenylpyruvate + L-Glutamate (R00694, EC 2.6.1.1, 2.6.1.57, 2.6.1.9). Catalysed by aspartate aminotransferase: OTEC02_04840; histidinol-phosphate aminotransferase: OTEC02_15600; aromatic-amino-acid transaminase: OTEC02_18405.

Reaction sequence 11
Step 1: Chorismate <=> Prephenate. Reaction R01715 (OTEC02_06955, OTEC02_05900), as in step 1 of reaction sequence 10.
Step 2: Prephenate <=> L-Arogenate. Oxaloacetate + L-Arogenate <=> L-Aspartate + Prephenate (R01731, EC 2.6.1.57). Catalysed by aromatic-amino-acid transaminase: OTEC02_18405.
Step 3: L-Arogenate <=> L-Tyrosine. L-Arogenate + NAD+ <=> L-Tyrosine + CO2 + NADH + H+ (R00732, EC 1.3.1.43). Catalysed by cyclohexadieny/prephenate dehydrogenase / 3-phosphoshikimate 1-carboxyvinyltransferase: OTEC02_05905.

Reaction sequence 12
Step 1: L-Serine <=> O-Acetyl-L-serine. L-Serine + Acetyl-CoA <=> O-Acetyl-L-serine + CoA (R00586, EC 2.3.1.30). Catalysed by serine O-acetyltransferase: OTEC02_10830, OTEC02_11120.
Step 2: O-Acetyl-L-serine + Hydrogen sulfide <=> L-Cysteine. O-Acetyl-L-serine + Hydrogen sulfide <=> L-Cysteine + Acetate (R00897, EC 2.5.1.47). Catalysed by cysteine synthase: OTEC02_17820.

Reaction sequence 13 (genes listed for only part of it)
Step 1: GTP <=> 2,5-Diamino-6-(5-phospho-D-ribosylamino)pyrimidin-4(3H)-one. GTP + 4 H2O <=> Formate + 2,5-Diamino-6-(5-phospho-D-ribosylamino)pyrimidin-4(3H)-one + 2 Orthophosphate (R00425, EC 3.5.4.25). Catalysed by GTP cyclohydrolase II: OTEC02_01965; 3,4-dihydroxy 2-butanone 4-phosphate synthase / GTP cyclohydrolase II: OTEC02_00475.
Step 2: 2,5-Diamino-6-(5-phospho-D-ribosylamino)pyrimidin-4(3H)-one <=> 5-Amino-6-(5'-phosphoribosylamino)uracil. 2,5-Diamino-6-(5-phospho-D-ribosylamino)pyrimidin-4(3H)-one + H2O <=> 5-Amino-6-(5'-phosphoribosylamino)uracil + Ammonia (R03459, EC 3.5.4.26). Catalysed by diaminohydroxyphosphoribosylaminopyrimidine deaminase / 5-amino-6-(5-phosphoribosylamino)uracil reductase: OTEC02_17650.
Step 3: 5-Amino-6-(5'-phosphoribosylamino)uracil <=> 5-Amino-6-(5'-phospho-D-ribitylamino)uracil. 5-Amino-6-(5'-phospho-D-ribitylamino)uracil + NADP+ <=> 5-Amino-6-(5'-phosphoribosylamino)uracil + NADPH + H+ (R03458, EC 1.1.1.193). Catalysed by diaminohydroxyphosphoribosylaminopyrimidine deaminase / 5-amino-6-(5-phosphoribosylamino)uracil reductase: OTEC02_17650.
Step 4: 5-Amino-6-(5'-phospho-D-ribitylamino)uracil <=> 5-Amino-6-(1-D-ribitylamino)uracil. Reaction R07280. No gene is listed for this step.
Step 5: New starting compound: D-Ribulose 5-phosphate <=> L-3,4-Dihydroxybutan-2-one 4-phosphate. D-Ribulose 5-phosphate <=> L-3,4-Dihydroxybutan-2-one 4-phosphate + Formate (R07281, EC 4.1.99.12). Catalysed by 3,4-dihydroxy 2-butanone 4-phosphate synthase: OTEC02_14820; 3,4-dihydroxy 2-butanone 4-phosphate synthase / GTP cyclohydrolase II: OTEC02_00475.
Step 6: 5-Amino-6-(1-D-ribitylamino)uracil + L-3,4-Dihydroxybutan-2-one 4-phosphate <=> 6,7-Dimethyl-8-(D-ribityl)lumazine. 5-Amino-6-(1-D-ribitylamino)uracil + L-3,4-Dihydroxybutan-2-one 4-phosphate <=> 6,7-Dimethyl-8-(D-ribityl)lumazine + 2 H2O + Orthophosphate (R04457, EC 2.5.1.78). Catalysed by 6,7-dimethyl-8-ribityllumazine synthase: OTEC02_00470.
Step 7: 6,7-Dimethyl-8-(D-ribityl)lumazine <=> Riboflavin. 2 6,7-Dimethyl-8-(D-ribityl)lumazine <=> Riboflavin + 5-Amino-6-(1-D-ribitylamino)uracil (R00066, EC 2.5.1.9). Catalysed by riboflavin synthase: OTEC02_17640.
Step 8: Riboflavin <=> FMN. ATP + Riboflavin <=> ADP + FMN (R00549, EC 2.7.1.26). Catalysed by riboflavin kinase / FMN adenylyltransferase: OTEC02_18670.
Step 9: FMN <=> FAD. ATP + FMN <=> Diphosphate + FAD (R00161, EC 2.7.7.2). Catalysed by riboflavin kinase / FMN adenylyltransferase: OTEC02_18670.

Reaction sequence 14 (genes listed for only part of it)
Step 1: Chorismate <=> 4-Hydroxybenzoate. 4-Hydroxybenzoate + Pyruvate <=> Chorismate (R01302, EC 4.1.3.40). Catalysed by chorismate lyase: OTEC02_05510.
Step 2: 4-Hydroxybenzoate + all-trans-Polyprenyl diphosphate <=> 4-Hydroxy-3-polyprenylbenzoate. all-trans-Polyprenyl diphosphate + 4-Hydroxybenzoate <=> 4-Hydroxy-3-polyprenylbenzoate + Diphosphate (R05000, EC 2.5.1.39). Catalysed by 4-hydroxybenzoate polyprenyltransferase: OTEC02_05515.
Step 3: 4-Hydroxy-3-polyprenylbenzoate <=> 2-Polyprenylphenol. Reaction R04985. No gene is listed for this step.
Step 4: 2-Polyprenylphenol <=> 2-Polyprenyl-6-hydroxyphenol. 2-Polyprenylphenol + NADPH + H+ + Oxygen <=> 2-Polyprenyl-6-hydroxyphenol + NADP+ + H2O (R08768, EC 1.14.13.240). Catalysed by 2-polyprenylphenol 6-hydroxylase: OTEC02_13670.
Step 5: 2-Polyprenyl-6-hydroxyphenol <=> 2-Polyprenyl-6-methoxyphenol. 2-Polyprenyl-6-hydroxyphenol + S-Adenosyl-L-methionine <=> 2-Polyprenyl-6-methoxyphenol + S-Adenosyl-L-homocysteine (R08769, EC 2.1.1.222). Catalysed by 2-polyprenyl-6-hydroxyphenyl methylase / 3-demethylubiquinone-9 3-methyltransferase: OTEC02_18600.
Step 6: 2-Polyprenyl-6-methoxyphenol <=> 2-Methoxy-6-all-trans-polyprenyl-1,4-benzoquinol. 2-Polyprenyl-6-methoxyphenol + Oxygen <=> 2-Methoxy-6-all-trans-polyprenyl-1,4-benzoquinol + H2O (R12658, EC 1.14.13.-). Catalysed by 2-octaprenyl-6-methoxyphenol hydroxylase: OTEC02_13675.
Step 7: 2-Methoxy-6-all-trans-polyprenyl-1,4-benzoquinol <=> 5-Methoxy-2-methyl-3-(all-trans-polyprenyl)benzene-1,4-diol. S-Adenosyl-L-methionine + 2-Methoxy-6-all-trans-polyprenyl-1,4-benzoquinol <=> S-Adenosyl-L-homocysteine + 5-Methoxy-2-methyl-3-(all-trans-polyprenyl)benzene-1,4-diol (R09737, EC 2.1.1.201). Catalysed by demethylmenaquinone methyltransferase / 2-methoxy-6-polyprenyl-1,4-benzoquinol methylase: OTEC02_17005.
Step 8: 5-Methoxy-2-methyl-3-(all-trans-polyprenyl)benzene-1,4-diol <=> 3-Demethylubiquinol. 5-Methoxy-2-methyl-3-(all-trans-polyprenyl)benzene-1,4-diol + Reduced acceptor + Oxygen <=> 3-Demethylubiquinol + Acceptor + H2O (R12067, EC 1.14.99.60). Catalysed by 3-demethoxyubiquinol 3-hydroxylase: OTEC02_06685.
Step 9: 3-Demethylubiquinol <=> Ubiquinol. S-Adenosyl-L-methionine + 3-Demethylubiquinol <=> S-Adenosyl-L-homocysteine + Ubiquinol (R12657, EC 2.1.1.64). Catalysed by 2-polyprenyl-6-hydroxyphenyl methylase / 3-demethylubiquinone-9 3-methyltransferase: OTEC02_18600.

Reaction sequence 15 (genes listed for only part of it)
Step 1: L-Aspartate <=> 4-Phospho-L-aspartate. Reaction R00480 (OTEC02_13205), as in step 1 of reaction sequence 8.
Step 2: 4-Phospho-L-aspartate <=> L-Aspartate 4-semialdehyde. Reaction R02291 (OTEC02_16615), as in step 2 of reaction sequence 8.
Step 3: L-Aspartate 4-semialdehyde <=> (2S,4S)-4-Hydroxy-2,3,4,5-tetrahydrodipicolinate. L-Aspartate 4-semialdehyde + Pyruvate <=> (2S,4S)-4-Hydroxy-2,3,4,5-tetrahydrodipicolinate + H2O (R10147, EC 4.3.3.7). Catalysed by 4-hydroxy-tetrahydrodipicolinate synthase: OTEC02_00310, OTEC02_14335, OTEC02_17690.
Step 4: (2S,4S)-4-Hydroxy-2,3,4,5-tetrahydrodipicolinate <=> 2,3,4,5-Tetrahydrodipicolinate. 2,3,4,5-Tetrahydrodipicolinate + NAD+ + H2O <=> (2S,4S)-4-Hydroxy-2,3,4,5-tetrahydrodipicolinate + NADH + H+ (R04198, EC 1.17.1.8). Catalysed by 4-hydroxy-tetrahydrodipicolinate reductase: OTEC02_00195. Alternatively: 2,3,4,5-Tetrahydrodipicolinate + NADP+ + H2O <=> (2S,4S)-4-Hydroxy-2,3,4,5-tetrahydrodipicolinate + NADPH + H+ (R04199, EC 1.17.1.8). Catalysed by 4-hydroxy-tetrahydrodipicolinate reductase: OTEC02_00195.
Step 5: 2,3,4,5-Tetrahydrodipicolinate <=> LL-2,6-Diaminoheptanedioate. Reaction R07613. No gene is listed for this step.
Step 6: LL-2,6-Diaminoheptanedioate <=> meso-2,6-Diaminoheptanedioate (R02735, EC 5.1.1.7). Catalysed by diaminopimelate epimerase: OTEC02_04415.
Step 7: meso-2,6-Diaminoheptanedioate <=> L-Lysine. meso-2,6-Diaminoheptanedioate <=> L-Lysine + CO2 (R00451, EC 4.1.1.20). Catalysed by diaminopimelate decarboxylase: OTEC02_04410.

Reaction sequence 16
Step 1: D-Glyceraldehyde 3-phosphate + Pyruvate <=> 1-Deoxy-D-xylulose 5-phosphate. Pyruvate + D-Glyceraldehyde 3-phosphate <=> 1-Deoxy-D-xylulose 5-phosphate + CO2 (R05636, EC 2.2.1.7). Catalysed by 1-deoxy-D-xylulose-5-phosphate synthase: OTEC02_01970.
Step 2: 1-Deoxy-D-xylulose 5-phosphate <=> 2-C-Methyl-D-erythritol 4-phosphate. 2-C-Methyl-D-erythritol 4-phosphate + NADP+ <=> 1-Deoxy-D-xylulose 5-phosphate + NADPH + H+ (R05688, EC 1.1.1.267). Catalysed by 1-deoxy-D-xylulose-5-phosphate reductoisomerase: OTEC02_07585.
Step 3: 2-C-Methyl-D-erythritol 4-phosphate <=> 4-(Cytidine 5'-diphospho)-2-C-methyl-D-erythritol. 2-C-Methyl-D-erythritol 4-phosphate + CTP <=> 4-(Cytidine 5'-diphospho)-2-C-methyl-D-erythritol + Diphosphate (R05633, EC 2.7.7.60). Catalysed by 2-C-methyl-D-erythritol 4-phosphate cytidylyltransferase: OTEC02_08020.

Name of this pathway: Biosynthesis of secondary metabolites - Acinetobacter lactucae
KEGG pathway alc01110
Class: Pathway map
